Lactobacillus sp. UMNPBX3 (Tjmoutinho/Lactobacillus): Histidine metabolism
Organism: Lactobacillus sp. UMNPBX3
4 reactions and 4 genes.
The model file names no subsystems; reactions are grouped by the subsystem or pathway that their identifiers have in BiGG, VMH, KEGG or MetaCyc, so a group may be only a fragment of its pathway.

- H2O + N-Formyl-L-aspartate ⇌ L-Aspartate + Formate in the cytosol. N-Formyl-L-aspartate amidohydrolase (EC 3.5.1.15, 3.5.1.8), encoded by 2042044_._3_._peg_._1236.
- L-Glutamate + Formamide → H2O + N-Formimino-L-glutamate in the cytosol. N-Formimino-L-glutamate formiminohydrolase (EC 3.5.3.8), encoded by 2042044_._3_._peg_._1778.
- L-Glutamate + 5-Formiminotetrahydrofolate ⇌ Tetrahydrofolate + N-Formimino-L-glutamate in the cytosol. 5-Formiminotetrahydrofolate:L-glutamate N-formiminotransferase (EC 2.1.2.5), encoded by 2042044_._3_._peg_._1666.
- D-erythro-imidazol-glycerol-phosphate → H2O + imidazole acetol-phosphate in the cytosol. D-erythro-1-(Imidazol-4-yl)glycerol 3-phosphate hydro-lyase (EC 4.2.1.19), encoded by 2042044_._3_._peg_._1070.